# Biosynthesis of secondary metabolites - Burkholderia sp. PAMC 28687 (part 2 of 3)
KEGG pathway bui01110
Organism: Burkholderia sp. PAMC 28687 (Prokaryotes > Bacteria > Betaproteobacteria > Burkholderia)
Derived from the reference map by orthology, which does not show that the pathway is active here.

## Lysine biosynthesis, DAP aminotransferase pathway, aspartate => lysine (module M00527, partly present)
Step 3: L-Aspartate 4-semialdehyde <=> (2S,4S)-4-Hydroxy-2,3,4,5-tetrahydrodipicolinate. L-Aspartate 4-semialdehyde + Pyruvate <=> (2S,4S)-4-Hydroxy-2,3,4,5-tetrahydrodipicolinate + H2O (R10147, EC 4.3.3.7). Catalysed by 4-hydroxy-tetrahydrodipicolinate synthase: AX768_05310, AX768_16435, AX768_18705, AX768_19680.
Step 4: (2S,4S)-4-Hydroxy-2,3,4,5-tetrahydrodipicolinate <=> 2,3,4,5-Tetrahydrodipicolinate. 2,3,4,5-Tetrahydrodipicolinate + NAD+ + H2O <=> (2S,4S)-4-Hydroxy-2,3,4,5-tetrahydrodipicolinate + NADH + H+ (R04198, EC 1.17.1.8). Catalysed by 4-hydroxy-tetrahydrodipicolinate reductase: AX768_01655. Alternatively: 2,3,4,5-Tetrahydrodipicolinate + NADP+ + H2O <=> (2S,4S)-4-Hydroxy-2,3,4,5-tetrahydrodipicolinate + NADPH + H+ (R04199, EC 1.17.1.8). Catalysed by 4-hydroxy-tetrahydrodipicolinate reductase: AX768_01655.
Step 5: 2,3,4,5-Tetrahydrodipicolinate <=> LL-2,6-Diaminoheptanedioate. Reaction R07613. No gene is listed for this step.
Step 6: LL-2,6-Diaminoheptanedioate <=> meso-2,6-Diaminoheptanedioate. Reaction R02735. No gene is listed for this step.
Step 7: meso-2,6-Diaminoheptanedioate <=> L-Lysine. meso-2,6-Diaminoheptanedioate <=> L-Lysine + CO2 (R00451, EC 4.1.1.20). Catalysed by diaminopimelate decarboxylase: AX768_14065.

## Ornithine-ammonia cycle (module M00978, partly present)
Step 1: Ammonia <=> L-Glutamine. ATP + L-Glutamate + Ammonia <=> ADP + Orthophosphate + L-Glutamine (R00253, EC 6.3.1.2). Catalysed by glutamine synthetase: glnA (AX768_05035).
Step 2: L-Glutamine <=> Carbamoyl phosphate. 2 ATP + L-Glutamine + HCO3- + H2O <=> 2 ADP + Orthophosphate + L-Glutamate + Carbamoyl phosphate (R00575, EC 6.3.5.5). Catalysed by carbamoyl-phosphate synthase large subunit: carB (AX768_10565); carbamoyl-phosphate synthase small subunit: AX768_10570.
Step 3: Carbamoyl phosphate <=> L-Citrulline. Carbamoyl phosphate + L-Ornithine <=> Orthophosphate + L-Citrulline (R01398, EC 2.1.3.3). Catalysed by ornithine carbamoyltransferase: AX768_12435, AX768_20235.
Step 4: L-Citrulline <=> N-(L-Arginino)succinate. ATP + L-Citrulline + L-Aspartate <=> AMP + Diphosphate + N-(L-Arginino)succinate (R01954, EC 6.3.4.5). Catalysed by argininosuccinate synthase: AX768_12440.
Step 5: N-(L-Arginino)succinate <=> L-Arginine. N-(L-Arginino)succinate <=> Fumarate + L-Arginine (R01086, EC 4.3.2.1). Catalysed by argininosuccinate lyase: AX768_03430, AX768_17430, AX768_27555.
Step 6: L-Arginine <=> CO2 + Ammonia. Reaction R13308. No gene is listed for this step.

## C10-C20 isoprenoid biosynthesis, bacteria (module M00364, partly present)
Step 1: Dimethylallyl diphosphate + Isopentenyl diphosphate <=> Geranyl diphosphate. Dimethylallyl diphosphate + Isopentenyl diphosphate <=> Diphosphate + Geranyl diphosphate (R01658, EC 2.5.1.1). Catalysed by farnesyl diphosphate synthase: AX768_23240.
Step 2: Geranyl diphosphate + Isopentenyl diphosphate <=> trans,trans-Farnesyl diphosphate. Geranyl diphosphate + Isopentenyl diphosphate <=> Diphosphate + trans,trans-Farnesyl diphosphate (R02003, EC 2.5.1.10). Catalysed by farnesyl diphosphate synthase: AX768_23240.
Step 3: trans,trans-Farnesyl diphosphate + Isopentenyl diphosphate <=> Geranylgeranyl diphosphate. Reaction R02061. No gene is listed for this step.

## Further reactions
  trans,trans-Farnesyl diphosphate <=> Presqualene diphosphate. 2 trans,trans-Farnesyl diphosphate <=> Diphosphate + Presqualene diphosphate (R00702, EC 2.5.1.21). Catalysed by farnesyl-diphosphate farnesyltransferase: AX768_16315.
  Presqualene diphosphate <=> Squalene. Presqualene diphosphate + NADPH + H+ <=> Diphosphate + Squalene + NADP+ (R02872, EC 2.5.1.21). Catalysed by farnesyl-diphosphate farnesyltransferase: AX768_16315.
  3-Oxo-OPC8-CoA <=> OPC6-CoA. OPC6-CoA + Acetyl-CoA <=> CoA + 3-Oxo-OPC8-CoA (R07891, EC 2.3.1.16). Catalysed by acetyl-CoA acyltransferase: AX768_06960, AX768_01045.
  3-Oxo-OPC6-CoA <=> OPC4-CoA. OPC4-CoA + Acetyl-CoA <=> CoA + 3-Oxo-OPC6-CoA (R07895, EC 2.3.1.16). Catalysed by acetyl-CoA acyltransferase: AX768_06960, AX768_01045.
  3-Oxo-OPC4-CoA <=> (+)-7-Isojasmonic acid CoA. (+)-7-Isojasmonic acid CoA + Acetyl-CoA <=> CoA + 3-Oxo-OPC4-CoA (R07899, EC 2.3.1.16). Catalysed by acetyl-CoA acyltransferase: AX768_06960, AX768_01045.
  Geranylgeranyl diphosphate <=> Prephytoene diphosphate. 2 Geranylgeranyl diphosphate <=> Diphosphate + Prephytoene diphosphate (R02065, EC 2.5.1.32). Catalysed by 15-cis-phytoene synthase: AX768_06560.
  Prephytoene diphosphate <=> 15-cis-Phytoene. Prephytoene diphosphate <=> Diphosphate + 15-cis-Phytoene (R04218, EC 2.5.1.32). Catalysed by 15-cis-phytoene synthase: AX768_06560.
  Acetyl-CoA <=> Acetoacetyl-CoA. 2 Acetyl-CoA <=> CoA + Acetoacetyl-CoA (R00238, EC 2.3.1.16, 2.3.1.9). Catalysed by acetyl-CoA C-acetyltransferase: AX768_00040, AX768_06960, AX768_07975, AX768_08005, AX768_08665, AX768_28485; acetyl-CoA acyltransferase: AX768_06960, AX768_01045.
  trans-Anhydromevalonate 5-phosphate <=> Isopentenyl phosphate. trans-Anhydromevalonate 5-phosphate <=> Isopentenyl phosphate + CO2 (R12895, EC 4.1.1.126). Catalysed by flavin prenyltransferase: AX768_13585.
  (5S,6S)-6-Amino-5-hydroxycyclohexa-1,3-diene-1-carboxylate <=> (1R,6S)-6-Amino-5-oxocyclohex-2-ene-1-carboxylate (R09707, EC 5.3.3.17). Catalysed by trans-2,3-dihydro-3-hydroxyanthranilate isomerase: AX768_07580.
  2-Phosphoglycolate <=> Glycolate. 2-Phosphoglycolate + H2O <=> Glycolate + Orthophosphate (R01334, EC 3.1.3.18). Catalysed by phosphoglycolate phosphatase: AX768_10845, AX768_13335, AX768_18795.
  Glycolate + Oxygen <=> Glyoxylate + Hydrogen peroxide (R00475, EC 1.1.3.15). Catalysed by glycolate dehydrogenase FAD-linked subunit: AX768_01460; glycolate dehydrogenase FAD-binding subunit: glcE (AX768_01455); glycolate dehydrogenase iron-sulfur subunit: glcF (AX768_01450).
  Hydrogen peroxide <=> Oxygen. 2 Hydrogen peroxide <=> Oxygen + 2 H2O (R00009, EC 1.11.1.6). Catalysed by catalase: AX768_01425, AX768_17310, AX768_18425, katE (AX768_28010), AX768_29965.
  Glyoxylate + L-Glutamate <=> 2-Oxoglutarate + Glycine. Glycine + 2-Oxoglutarate <=> Glyoxylate + L-Glutamate (R00372, EC 2.6.1.44, 2.6.1.-). Catalysed by alanine-glyoxylate transaminase / serine-glyoxylate transaminase / serine-pyruvate transaminase: AX768_16520; 2-aminoadipate transaminase: AX768_04415, AX768_27620.
  Glycine <=> L-Serine. 5,10-Methylenetetrahydrofolate + Glycine + H2O <=> Tetrahydrofolate + L-Serine (R00945, EC 2.1.2.1). Catalysed by glycine hydroxymethyltransferase: glyA (AX768_12605), glyA (AX768_29515).
  L-Serine + Glyoxylate <=> Hydroxypyruvate + Glycine (R00588, EC 2.6.1.45). Catalysed by alanine-glyoxylate transaminase / serine-glyoxylate transaminase / serine-pyruvate transaminase: AX768_16520.
  Hydroxypyruvate <=> D-Glycerate. D-Glycerate + NAD+ <=> Hydroxypyruvate + NADH + H+ (R01388, EC 1.1.1.81). Catalysed by glyoxylate/hydroxypyruvate/2-ketogluconate reductase: AX768_07745, AX768_10890; glyoxylate/hydroxypyruvate reductase: AX768_12705, AX768_20845.
  Hydroxypyruvate <=> D-Glycerate. D-Glycerate + NADP+ <=> Hydroxypyruvate + NADPH + H+ (R01392, EC 1.1.1.79, 1.1.1.81). Catalysed by glyoxylate/hydroxypyruvate/2-ketogluconate reductase: AX768_07745, AX768_10890; glyoxylate/hydroxypyruvate reductase: AX768_12705, AX768_20845.
  Glycine <=> Ammonia. Glycine + Tetrahydrofolate + NAD+ <=> 5,10-Methylenetetrahydrofolate + Ammonia + CO2 + NADH + H+ (R01221, EC 1.4.1.27). Catalysed by dihydrolipoyl dehydrogenase: AX768_05100, AX768_08770, AX768_27255.
  Demethylmenaquinol <=> Menaquinol. Demethylmenaquinol + S-Adenosyl-L-methionine <=> Menaquinol + S-Adenosyl-L-homocysteine (R09736, EC 2.1.1.163). Catalysed by demethylmenaquinone methyltransferase / 2-methoxy-6-polyprenyl-1,4-benzoquinol methylase: AX768_00975.
  D-Fructose 6-phosphate <=> D-Mannose 6-phosphate. D-Mannose 6-phosphate <=> D-Fructose 6-phosphate (R00772, EC 5.3.1.8). Catalysed by mannose-1-phosphate guanylyltransferase / mannose-6-phosphate isomerase: AX768_08365, cpsB (AX768_11680), cpsB (AX768_11810), cpsB (AX768_12070), AX768_12355, cpsB (AX768_16240).
  D-Mannose 6-phosphate <=> D-Mannose 1-phosphate (R01818, EC 5.4.2.8). Catalysed by phosphomannomutase / phosphoglucomutase: AX768_11540.
  D-Mannose 1-phosphate <=> GDP-mannose. GTP + D-Mannose 1-phosphate <=> Diphosphate + GDP-mannose (R00885, EC 2.7.7.13). Catalysed by mannose-1-phosphate guanylyltransferase / mannose-6-phosphate isomerase: AX768_08365, cpsB, AX768_12355.
  L-Galactose <=> L-Galactono-1,4-lactone. L-Galactose + NAD+ <=> L-Galactono-1,4-lactone + NADH + H+ (R07675, EC 1.1.1.122). Catalysed by D-threo-aldose 1-dehydrogenase: AX768_29320.
  Uroporphyrinogen III <=> Precorrin 2. 2 S-Adenosyl-L-methionine + Uroporphyrinogen III <=> 2 S-Adenosyl-L-homocysteine + Precorrin 2 (R03194, EC 2.1.1.107). Catalysed by uroporphyrin-III C-methyltransferase: AX768_03210, AX768_23480; uroporphyrinogen III methyltransferase / synthase: AX768_03465.
  Anthraniloyl-CoA <=> 2-Methylquinolin-4-ol. Anthraniloyl-CoA + 2 Malonyl-CoA <=> 2-Methylquinolin-4-ol + 3 CO2 + 3 CoA (R12049, EC 2.3.1.-). Catalysed by acyl carrier protein: AX768_10790, AX768_30290.
  Indoleglycerol phosphate <=> Indole. Indoleglycerol phosphate <=> Indole + D-Glyceraldehyde 3-phosphate (R02340, EC 4.2.1.20). Catalysed by tryptophan synthase alpha chain: AX768_22980; tryptophan synthase beta chain: AX768_22970.
  L-4-Hydroxyphenylglycine + L-Arginine + L-Serine <=> Nocardicin G. 5 ATP + 3 L-4-Hydroxyphenylglycine + L-Arginine + L-Serine + H2O <=> 5 AMP + 5 Diphosphate + Nocardicin G + L-4-Hydroxyphenylglycyl-L-arginine (R10880). Catalysed by MbtH protein: AX768_18675.
  Phosphoenolpyruvate <=> 3-Phosphonopyruvate (R00661, EC 5.4.2.9). Catalysed by phosphoenolpyruvate phosphomutase: AX768_03885.
  3-Phosphonopyruvate <=> Phosphonoacetaldehyde. 3-Phosphonopyruvate <=> Phosphonoacetaldehyde + CO2 (R04053, EC 4.1.1.82). Catalysed by phosphonopyruvate decarboxylase: AX768_03890.
  L-Serine <=> O-Acetyl-L-serine. L-Serine + Acetyl-CoA <=> O-Acetyl-L-serine + CoA (R00586, EC 2.3.1.30). Catalysed by serine O-acetyltransferase: AX768_05365, AX768_28310.
  Octaketide bicyclic intermediate <=> (S)-Chiral alcohol. Octaketide bicyclic intermediate + NADPH + H+ <=> (S)-Chiral alcohol + NADP+ (R09306, EC 1.1.1.-). Catalysed by ketoreductase RED1: AX768_31340.
  (S)-Chiral alcohol <=> (S)-Hemiketal (R09307). Catalysed by ketoreductase RED1: AX768_31340.
  (S)-Hemiketal <=> (S)-DNPA. (S)-Hemiketal <=> (S)-DNPA + H2O (R09308, EC 4.2.1.-). Catalysed by ketoreductase RED1: AX768_31340.
  N6-Hydroxy-L-lysine <=> N6-Acetyl-N6-hydroxy-L-lysine. Acetyl-CoA + N6-Hydroxy-L-lysine <=> CoA + N6-Acetyl-N6-hydroxy-L-lysine (R03168, EC 2.3.1.102). Catalysed by acetyl CoA:N6-hydroxylysine acetyl transferase: AX768_22355.
  Prephenate <=> L-Arogenate. Oxaloacetate + L-Arogenate <=> L-Aspartate + Prephenate (R01731, EC 2.6.1.57). Catalysed by aromatic-amino-acid transaminase: AX768_09800.
  L-Arogenate <=> L-Phenylalanine. L-Arogenate <=> L-Phenylalanine + H2O + CO2 (R00691, EC 4.2.1.51). Catalysed by chorismate mutase / prephenate dehydratase: AX768_11250.
  L-Glutamate + L-Cysteine => gamma-L-Glutamyl-L-cysteine. ATP + L-Glutamate + L-Cysteine <=> ADP + Orthophosphate + gamma-L-Glutamyl-L-cysteine (R00894, EC 6.3.2.2). Catalysed by glutamate---cysteine ligase: AX768_00460.
  L-Histidine => Hercynine. L-Histidine + 3 S-Adenosyl-L-methionine + H+ <=> Hercynine + 3 S-Adenosyl-L-homocysteine (R01169, EC 2.1.1.44). Catalysed by L-histidine Nalpha-methyltransferase: AX768_28880.
  trans,trans-Farnesyl diphosphate <=> di-trans,poly-cis-Undecaprenyl diphosphate. trans,trans-Farnesyl diphosphate + 8 Isopentenyl diphosphate <=> di-trans,poly-cis-Undecaprenyl diphosphate + 8 Diphosphate (R06447, EC 2.5.1.31). Catalysed by undecaprenyl diphosphate synthase: AX768_05770.
  trans,trans-Farnesyl diphosphate <=> all-trans-Octaprenyl diphosphate. trans,trans-Farnesyl diphosphate + 5 Isopentenyl diphosphate <=> all-trans-Octaprenyl diphosphate + 5 Diphosphate (R09248, EC 2.5.1.90). Catalysed by octaprenyl-diphosphate synthase: AX768_13000.
  S-Farnesyl protein <=> Protein C-terminal S-farnesyl-L-cysteine. S-Farnesyl protein + H2O <=> Protein C-terminal S-farnesyl-L-cysteine + Peptide (R09845, EC 3.4.24.84). Catalysed by STE24 endopeptidase: AX768_11090.
  Acyl-carrier protein + Malonyl-CoA <=> Malonyl-[acyl-carrier protein]. Malonyl-CoA + Acyl-carrier protein <=> CoA + Malonyl-[acyl-carrier protein] (R01626, EC 2.3.1.39). Catalysed by [acyl-carrier-protein] S-malonyltransferase: AX768_10800.
  Acetyl-CoA <=> Malonyl-CoA. ATP + Acetyl-CoA + HCO3- <=> ADP + Orthophosphate + Malonyl-CoA (R00742, EC 6.4.1.2). Catalysed by acetyl-CoA carboxylase, biotin carboxylase subunit: AX768_12880; acetyl-CoA carboxylase carboxyl transferase subunit alpha: AX768_05400; acetyl-CoA carboxylase carboxyl transferase subunit beta: AX768_22985; acetyl-CoA carboxylase biotin carboxyl carrier protein: AX768_12875.
  Acetaldehyde <=> Acetate. Acetaldehyde + NAD+ + H2O <=> Acetate + NADH + H+ (R00710, EC 1.2.1.3). Catalysed by aldehyde dehydrogenase (NAD+): AX768_11420, AX768_16900, AX768_20750, AX768_20835, AX768_27445.
  Acetate <=> Acetyl-CoA. ATP + Acetate + CoA <=> AMP + Diphosphate + Acetyl-CoA (R00235, EC 6.2.1.1). Catalysed by acetyl-CoA synthetase: AX768_09695, AX768_28950.
  Propanoyl-CoA + Acetyl-CoA <=> 2-Methylacetoacetyl-CoA. Propanoyl-CoA + Acetyl-CoA <=> CoA + 2-Methylacetoacetyl-CoA (R00927, EC 2.3.1.16). Catalysed by acetyl-CoA acyltransferase: AX768_06960, AX768_01045.
  cis-beta-D-Glucosyl-2-hydroxycinnamate <=> cis-2-Hydroxycinnamate. cis-beta-D-Glucosyl-2-hydroxycinnamate + H2O <=> cis-2-Hydroxycinnamate + D-Glucose (R04998, EC 3.2.1.21). Catalysed by beta-glucosidase: AX768_22090; beta-glucosidase: AX768_25585.
  Acetaldehyde <=> Acetate. Acetaldehyde + NADP+ + H2O <=> Acetate + NADPH + H+ (R00711, EC 1.2.1.-). Catalysed by aldehyde dehydrogenase: AX768_17935.
  Malonyl-CoA <=> Dodecanoyl-[acyl-carrier protein]. Malonyl-CoA + Acetyl-CoA <=> Dodecanoyl-[acyl-carrier protein] (R11671). Catalysed by 3-oxoacyl-[acyl-carrier protein] reductase: AX768_04790, fabG (AX768_08655), fabG (AX768_10795), fabG (AX768_11425), AX768_16195, fabG (AX768_18725), AX768_21045, AX768_21050, AX768_26085, AX768_29880, AX768_30265; enoyl-[acyl-carrier protein] reductase I: AX768_05455; [acyl-carrier-protein] S-malonyltransferase: AX768_10800.
  Phosphoenolpyruvate + Glycerone <=> Pyruvate + Glycerone phosphate (R01012, EC 2.7.1.121). Catalysed by phosphoenolpyruvate---glycerone phosphotransferase subunit DhaK: AX768_19340.
  Pyruvate <=> Phosphoenolpyruvate. ATP + Pyruvate + H2O <=> AMP + Phosphoenolpyruvate + Orthophosphate (R00199, EC 2.7.9.2). Catalysed by pyruvate, water dikinase: AX768_05835.
  Pyruvate <=> Phosphoenolpyruvate. ATP + Pyruvate <=> ADP + Phosphoenolpyruvate (R00200, EC 2.7.1.40). Catalysed by pyruvate kinase: AX768_02435.
  Pyruvate <=> Acetyl-CoA. Pyruvate + CoA + NAD+ <=> Acetyl-CoA + CO2 + NADH + H+ (R00209, EC 1.2.1.104). Catalysed by pyruvate dehydrogenase E1 component: aceE (AX768_05090), AX768_08625; dihydrolipoyl dehydrogenase: AX768_05100, AX768_08770, AX768_27255; pyruvate dehydrogenase E2 component (dihydrolipoyllysine-residue acetyltransferase): AX768_05095.
  4-Coumarate <=> 4-Hydroxystyrene. 4-Coumarate <=> 4-Hydroxystyrene + CO2 (R02952, EC 4.1.1.102). Catalysed by flavin prenyltransferase: AX768_13585.
  Sinapyl alcohol <=> Syringyl lignin (R03919, EC 1.11.1.21). Catalysed by catalase-peroxidase: AX768_20875.
  L-Tyrosine <=> 3-(4-Hydroxyphenyl)pyruvate. L-Tyrosine + 2-Oxoglutarate <=> 3-(4-Hydroxyphenyl)pyruvate + L-Glutamate (R00734, EC 2.6.1.57, 2.6.1.9). Catalysed by histidinol-phosphate aminotransferase: AX768_00705, AX768_07440, AX768_11245, AX768_13860; aromatic-amino-acid transaminase: AX768_09800.
  Coniferyl alcohol <=> Guaiacyl lignin (R02596, EC 1.11.1.21). Catalysed by catalase-peroxidase: AX768_20875.
  4-Coumaryl alcohol <=> p-Hydroxyphenyl lignin (R04007, EC 1.11.1.21). Catalysed by catalase-peroxidase: AX768_20875.
  Dimethylallyl diphosphate <=> tRNA containing 6-isopentenyladenosine. Dimethylallyl diphosphate + tRNA adenine <=> Diphosphate + tRNA containing 6-isopentenyladenosine (R01122, EC 2.5.1.75). Catalysed by tRNA dimethylallyltransferase: AX768_12755.
  Dimethylallyl diphosphate <=> 1-Hydroxy-2-methyl-2-butenyl 4-diphosphate. Dimethylallyl diphosphate + 2 Oxidized ferredoxin + H2O <=> 1-Hydroxy-2-methyl-2-butenyl 4-diphosphate + 2 Reduced ferredoxin + 2 H+ (R08210, EC 1.17.7.4). Catalysed by 4-hydroxy-3-methylbut-2-en-1-yl diphosphate reductase: ispH, AX768_28925.
  Menaquinone <=> Menaquinol. Menaquinone + H+ + NADH <=> Menaquinol + NAD+ (R02964, EC 1.6.5.2). Catalysed by NAD(P)H dehydrogenase (quinone): AX768_18250; NAD(P)H dehydrogenase (quinone): AX768_09455, AX768_14495, AX768_30040; NAD(P)H dehydrogenase (quinone): AX768_16730.
  Phylloquinol <=> Phylloquinone. Phylloquinone + NADH + H+ <=> Phylloquinol + NAD+ (R03816, EC 1.6.5.2). Catalysed by NAD(P)H dehydrogenase (quinone): AX768_18250; NAD(P)H dehydrogenase (quinone): AX768_09455, AX768_14495, AX768_30040; NAD(P)H dehydrogenase (quinone): AX768_16730.
  L-Valine <=> 3-Methyl-2-oxobutanoic acid. L-Valine + Pyruvate <=> 3-Methyl-2-oxobutanoic acid + L-Alanine (R01215, EC 2.6.1.66). Catalysed by alanine-synthesizing transaminase: AX768_06440.
  2-Oxoglutarate <=> Succinyl-CoA. 2-Oxoglutarate + CoA + NAD+ <=> Succinyl-CoA + CO2 + NADH + H+ (R08549, EC 1.2.1.105). Catalysed by 2-oxoglutarate dehydrogenase E1 component: sucA (AX768_08780); dihydrolipoyl dehydrogenase: AX768_05100, AX768_08770, AX768_27255; 2-oxoglutarate dehydrogenase E2 component (dihydrolipoamide succinyltransferase): AX768_08775.
  L-Glutamate <=> 2-Oxoglutarate. 2 L-Glutamate + NADP+ <=> L-Glutamine + 2-Oxoglutarate + NADPH + H+ (R00114, EC 1.4.1.13). Catalysed by glutamate synthase (NADPH) large chain: AX768_13965; glutamate synthase (NADPH) small chain: gltD (AX768_13960).
  L-Glutamate <=> N-Acetyl-L-glutamate. Acetyl-CoA + L-Glutamate <=> CoA + N-Acetyl-L-glutamate (R00259, EC 2.3.1.1). Catalysed by glutamate N-acetyltransferase / amino-acid N-acetyltransferase: argJ (AX768_13145); amino-acid N-acetyltransferase: AX768_04990; N-acetylglutamate synthase: AX768_15315.
  Protoporphyrin <=> Magnesium protoporphyrin. ATP + Protoporphyrin + Magnesium cation + H2O <=> ADP + Orthophosphate + Magnesium protoporphyrin + 2 H+ (R03877, EC 6.6.1.1). Catalysed by magnesium chelatase subunit I: AX768_27015.
  Heme <=> Heme O. Heme + H2O + trans,trans-Farnesyl diphosphate <=> Heme O + Diphosphate (R07411, EC 2.5.1.141). Catalysed by heme o synthase: AX768_00590.
  Heme O <=> Heme A. Heme O + H2O + 2 Acceptor <=> Heme A + 2 Reduced acceptor (R07412, EC 1.17.99.9). Catalysed by heme a synthase: AX768_00585.
  3-Phospho-D-glycerate <=> 3-Phospho-D-glyceroyl phosphate. ATP + 3-Phospho-D-glycerate <=> ADP + 3-Phospho-D-glyceroyl phosphate (R01512, EC 2.7.2.3). Catalysed by phosphoglycerate kinase: AX768_02430.
  3-Phospho-D-glycerate <=> 3-Phosphonooxypyruvate. 3-Phospho-D-glycerate + NAD+ <=> 3-Phosphonooxypyruvate + NADH + H+ (R01513, EC 1.1.1.95). Catalysed by D-3-phosphoglycerate dehydrogenase / 2-oxoglutarate reductase: AX768_29185.
  L-Serine <=> Pyruvate. L-Serine <=> Pyruvate + Ammonia (R00220, EC 4.3.1.17, 4.3.1.19). Catalysed by L-serine dehydratase: AX768_29410; threonine dehydratase: AX768_00950, AX768_06500.
  L-Serine <=> O-Phospho-L-serine. O-Phospho-L-serine + H2O <=> L-Serine + Orthophosphate (R00582, EC 3.1.3.3). Catalysed by phosphoserine phosphatase: AX768_07960.
  O-Phospho-L-serine <=> 3-Phosphonooxypyruvate. O-Phospho-L-serine + 2-Oxoglutarate <=> 3-Phosphonooxypyruvate + L-Glutamate (R04173, EC 2.6.1.52). Catalysed by phosphoserine aminotransferase: AX768_11255.
  L-Cystathionine <=> L-Homocysteine. L-Cystathionine + H2O <=> L-Homocysteine + Ammonia + Pyruvate (R01286, EC 4.4.1.13). Catalysed by cysteine-S-conjugate beta-lyase: AX768_07965, AX768_21775.
  L-Homocysteine <=> L-Methionine. 5-Methyltetrahydrofolate + L-Homocysteine <=> Tetrahydrofolate + L-Methionine (R00946, EC 2.1.1.13). Catalysed by 5-methyltetrahydrofolate--homocysteine methyltransferase: AX768_00255.
  2-(2'-Methylthio)ethylmalic acid <=> 3-(2'-Methylthio)ethylmalic acid (R08620, EC 4.2.1.170). Catalysed by 3-isopropylmalate/(R)-2-methylmalate dehydratase large subunit: AX768_06730, AX768_06780, AX768_18265, AX768_22930, AX768_29000.
  2-Oxo-5-methylthiopentanoic acid <=> Homomethionine. 2-Oxo-5-methylthiopentanoic acid + L-Amino acid <=> Homomethionine + 2-Oxo acid (R08622, EC 2.6.1.-). Catalysed by branched-chain amino acid aminotransferase: AX768_02410.
  L-Homocysteine <=> L-Methionine. 5-Methyltetrahydropteroyltri-L-glutamate + L-Homocysteine <=> Tetrahydropteroyltri-L-glutamate + L-Methionine (R04405, EC 2.1.1.14). Catalysed by 5-methyltetrahydropteroyltriglutamate--homocysteine methyltransferase: AX768_15555.
  D-Glycerate <=> 2-Phospho-D-glycerate. D-Glycerate + ATP <=> 2-Phospho-D-glycerate + ADP (R08572, EC 2.7.1.165). Catalysed by glycerate 2-kinase: AX768_06605.
  2-Phospho-D-glycerate <=> Phosphoenolpyruvate. 2-Phospho-D-glycerate <=> Phosphoenolpyruvate + H2O (R00658, EC 4.2.1.11). Catalysed by enolase 1/2/3: eno (AX768_05250).
  2-Phospho-D-glycerate <=> 3-Phospho-D-glycerate (R01518, EC 5.4.2.11). Catalysed by 2,3-bisphosphoglycerate-dependent phosphoglycerate mutase: gpmA (AX768_00500); 2,3-bisphosphoglycerate-dependent phosphoglycerate mutase: AX768_01175.
  Ammonia <=> Carbamoyl phosphate. ATP + Ammonia + HCO3- <=> ADP + Carbamoyl phosphate + H2O (R00150, EC 2.7.2.2). Catalysed by carbamate kinase: AX768_20240.
  Ammonia <=> L-Glutamine. L-Glutamine + H2O <=> L-Glutamate + Ammonia (R00256, EC 3.5.1.38, 6.3.5.5). Catalysed by carbamoyl-phosphate synthase large subunit: carB; carbamoyl-phosphate synthase small subunit: AX768_10570; glutamin-(asparagin-)ase: AX768_06655.
  L-Proline <=> (S)-1-Pyrroline-5-carboxylate. L-Proline + NAD+ <=> (S)-1-Pyrroline-5-carboxylate + NADH + H+ (R01248, EC 1.5.1.2). Catalysed by pyrroline-5-carboxylate reductase: AX768_01440.
  L-Proline <=> (S)-1-Pyrroline-5-carboxylate. L-Proline + NADP+ <=> (S)-1-Pyrroline-5-carboxylate + NADPH + H+ (R01251, EC 1.5.1.2). Catalysed by pyrroline-5-carboxylate reductase: AX768_01440.
  ATP + Glycerol <=> ADP + sn-Glycerol 3-phosphate (R00847, EC 2.7.1.30). Catalysed by glycerol kinase: glpK (AX768_21655).
  Links Glycerol and Glycerone. Glycerol + NAD+ <=> Glycerone + NADH + H+ (R01034, EC 1.1.1.6). Catalysed by glycerol dehydrogenase: AX768_07600.
  Links 1-Acylglycerol and Glycerol. 1-Acylglycerol + H2O <=> Glycerol + Fatty acid (R01351, EC 3.1.1.23). Catalysed by acylglycerol lipase: AX768_11170.
  Links D-Glyceraldehyde and D-Glycerate. D-Glyceraldehyde + NAD+ + H2O <=> D-Glycerate + NADH + H+ (R01752, EC 1.2.1.3). Catalysed by aldehyde dehydrogenase (NAD+): AX768_11420, AX768_16900, AX768_20750, AX768_20835, AX768_27445.
  Phosphatidate <=> CDP-diacylglycerol. CDP-diacylglycerol + H2O <=> CMP + Phosphatidate (R01797, EC 3.6.1.26). Catalysed by CDP-diacylglycerol pyrophosphatase: AX768_24445.
  CDP-diacylglycerol <=> Phosphatidylserine. CDP-diacylglycerol + L-Serine <=> CMP + Phosphatidylserine (R01800, EC 2.7.8.8). Catalysed by CDP-diacylglycerol---serine O-phosphatidyltransferase: AX768_10100.
  Phosphatidylserine <=> Phosphatidylethanolamine. Phosphatidylserine <=> Phosphatidylethanolamine + CO2 (R02055, EC 4.1.1.65). Catalysed by phosphatidylserine decarboxylase: AX768_10105.
  Phosphatidylethanolamine <=> Phosphatidate. Phosphatidylethanolamine + H2O <=> Ethanolamine + Phosphatidate (R02051, EC 3.1.4.4). Catalysed by phospholipase D1/2: AX768_23630.
  Phosphatidate <=> CDP-diacylglycerol. CTP + Phosphatidate <=> Diphosphate + CDP-diacylglycerol (R01799, EC 2.7.7.41). Catalysed by phosphatidate cytidylyltransferase: AX768_05775.
  Phosphatidylcholine <=> Phosphatidate. Phosphatidylcholine + H2O <=> Phosphatidate + Choline (R01310, EC 3.1.4.4). Catalysed by phospholipase D1/2: AX768_23630.
  Phosphatidate <=> 1-Acyl-sn-glycerol 3-phosphate. Phosphatidate + CoA <=> 1-Acyl-sn-glycerol 3-phosphate + Acyl-CoA (R02241, EC 2.3.1.51). Catalysed by 1-acyl-sn-glycerol-3-phosphate acyltransferase: AX768_01835, AX768_12180, AX768_24270.
  Phosphatidylcholine <=> 1,2-Diacyl-sn-glycerol. Phosphatidylcholine + H2O <=> 1,2-Diacyl-sn-glycerol + Choline phosphate (R01312, EC 3.1.4.3). Catalysed by phospholipase C: AX768_17105, AX768_22175, AX768_25015.
  1,2-Diacyl-sn-glycerol <=> Phosphatidate. ATP + 1,2-Diacyl-sn-glycerol <=> ADP + Phosphatidate (R02240, EC 2.7.1.107). Catalysed by diacylglycerol kinase (ATP): AX768_10160.
  Phosphatidylethanolamine <=> 1,2-Diacyl-sn-glycerol. Phosphatidylethanolamine + H2O <=> 1,2-Diacyl-sn-glycerol + Ethanolamine phosphate (R02052, EC 3.1.4.3). Catalysed by phospholipase C: AX768_17105, AX768_22175, AX768_25015.
  ADP <=> ATP. ATP + NDP <=> ADP + Nucleoside triphosphate (R00331, EC 2.7.4.6). Catalysed by nucleoside-diphosphate kinase: AX768_08130.
  L-Glutamate 5-semialdehyde <=> L-Glutamyl 5-phosphate. L-Glutamate 5-semialdehyde + Orthophosphate + NADP+ <=> L-Glutamyl 5-phosphate + NADPH + H+ (R03313, EC 1.2.1.41). Catalysed by glutamate-5-semialdehyde dehydrogenase: AX768_01685.
